Published model iVS941_fixed: genome-scale metabolic model of an organism that the file does not name

The model has 774 reactions, 777 metabolites and 0 genes. Metabolites by compartment: cytoplasm 705, extracellular 72.
The model file names no subsystems; reactions are grouped by the subsystem or pathway that their identifiers have in BiGG, VMH, KEGG or MetaCyc, so a group may be only a fragment of its pathway.

Subsystems (reactions, genes):
- Reactions with no subsystem: 71, 0
- Exchange and demand reactions: 71, 0
- Transport: 55, 0
- Cofactor and Prosthetic Group Biosynthesis: 48, 0
- Nucleotide Salvage Pathway: 43, 0
- Vitamins & Cofactor Biosynthesis: 29, 0
- Lipid & Cell Wall Metabolism: 28, 0
- Tyrosine, Tryptophan, and Phenylalanine Metabolism: 26, 0
- Transport, extracellular: 23, 0
- Arginine and proline metabolism: 21, 0
- Purine and Pyrimidine Biosynthesis: 19, 0
- Glycolysis / Gluconeogenesis: 19, 0
- tRNA charging: 18, 0
- Coenzyme B Biosynthesis: 18, 0
- Methanogenesis: 18, 0
- Tetrahydramethanopterin Biosynthesis: 16, 0
- Alternate Carbon Metabolism: 15, 0
- Valine, leucine, and isoleucine metabolism: 14, 0
- Central Metabolism: 12, 0
- Cell Envelope Biosynthesis: 11, 0
- Histidine metabolism: 10, 0
- Threonine and Lysine Metabolism: 9, 0
- Purine metabolism: 8, 0
- Vitamins and Cofactor Biosynthesis: 8, 0
- Pyruvate metabolism: 7, 0
- Nucleotide Metabolism: 7, 0
- Methionine Metabolism: 6, 0
- Citric Acid Cycle: 6, 0
- Coenzyme M Biosynthesis: 6, 0
- Folate Metabolism: 6, 0
- Alanine and Aspartate Metabolism: 5, 0
- Pentose phosphate pathway: 5, 0
- Cysteine Metabolism: 5, 0
- Glutamate metabolism: 5, 0
- Oxidative Phosphorylation: 5, 0
- Porphyrin and chlorophyll metabolism: 5, 0
- Amino Acid Metabolism: 4, 0
- Amino sugar and nucleotide sugar metabolism: 4, 0
- Glycine and Serine Metabolism: 4, 0
- Glycine, serine, alanine, and threonine metabolism: 3, 0
- Cysteine and methionine metabolism: 3, 0
- Sterol Biosynthesis: 3, 0
- Pyrimidine metabolism: 3, 0
- Thiamine metabolism: 3, 0
- Riboflavin metabolism: 3, 0
- Glutathione metabolism: 2, 0
- Fructose and mannose metabolism: 2, 0
- Anaplerotic Reactions: 2, 0
- Pentose and glucuronate interconversions: 2, 0
- Methane metabolism: 2, 0
- Glycerolipid metabolism: 2, 0
- Glyoxylate and dicarboxylate metabolism: 2, 0
- Nitrogen metabolism: 2, 0
- Biomass and maintenance functions: 2, 0
- Pyrimidine catabolism: 2, 0
- 4-hydroxyphenylacetate degradation: 2, 0
- TCA cycle: 1, 0
- Benzoate degradation: 1, 0
- Caprolactam degradation: 1, 0
- Aminobenzoate degradation: 1, 0
- Alternate Carbon: 1, 0
- Propanoate metabolism: 1, 0
- Pyruvate Met: 1, 0
- Redox Metabolism: 1, 0
- Galactose metabolism: 1, 0
- Inositol phosphate metabolism: 1, 0
- D-Glutamine and D-glutamate metabolism: 1, 0
- Fatty acid biosynthesis: 1, 0
- tRNA Metabolism: 1, 0
- NAD Metabolism: 1, 0
- Glycerophospholipid metabolism: 1, 0
- Cholesterol metabolism: 1, 0
- Lipopolysaccharide biosynthesis: 1, 0
- Methionine and cysteine metabolism: 1, 0
- N-Glycan biosynthesis: 1, 0
- Nicotinate and nicotinamide metabolism: 1, 0
- Nucleotides: 1, 0
- Purine synthesis: 1, 0
- Nucleotide interconversion: 1, 0
- Carbohydrate Metabolism: 1, 0
- Butanoate metabolism: 1, 0
- Photorespiration/Glyoxylate Degredation: 1, 0
- ROS Detoxification: 1, 0
- Phenylalanine, tyrosine and tryptophan biosynthesis: 1, 0
- Phenylalanine metabolism: 1, 0
- Primary bile acid biosynthesis: 1, 0
- Secondary transporters: 1, 0
- Tryptophan metabolism: 1, 0
- Ubiquinone and other terpenoid-quinone biosynthesis: 1, 0
- manganese oxidation I: 1, 0
- superpathway of chorismate metabolism: 1, 0
- L-idonate degradation: 1, 0
- fatty acid elongation -- saturated: 1, 0
- Chlorocyclohexane and chlorobenzene degradation: 1, 0
- Valine, leucine and isoleucine biosynthesis: 1, 0
- Biotin metabolism: 1, 0
- Cofactor and Prosthetic Group Biosynthesis, Porphyrin and Chlorophyll Metabolism: 1, 0
- Heme synthesis: 1, 0
- Tetrahydrobiopterin: 1, 0
- Vitamin B12 metabolism: 1, 0

Biomass reaction Biomass equation: 0.0027 2-O-(3'-hydroxy)phytanyl-3-O-phytanyl-sn-glycero-l-phosphoethanolamine + 0.0101 2-O-(3'-hydroxy)phytanyl-3-O-phytanyl-sn-glycerol-1-phospho-3'-sn-glycerol + 0.0135 2-O-(3'-hydroxyl)phytanyl-3-O-phytanyl-sn-glycero-1-phospho-myo-inositol + 0.0115 2-O-(3'-hydroxy)phytanyl-3-O-phytanyl-sn-glycero-l-phosphoserine + 0.0001 Acetyl-CoA + 0.0047 Adenosylcobalamin-HBI + 0.5621 ala-L + 0.0012 AMP C10H12N5O7P + 0.3237 arg-L + 0.2638 asn-L + 0.2638 asp-L + 1.2024 ATP C10H12N5O13P3 + 6e-06 Coenzyme A + 0.0005 Coenzyme b + 0.0206 Coenzyme m + 0.1637 CTP C9H12N3O14P3 + 0.1002 cys-L + 0.036011 DATP C10H12N5O12P3 + 0.023391 DCTP C9H12N3O13P3 + 0.023391 DGTP C10H12N5O13P3 + 0.0007 2,3-O-phytanyl-sn-glycero-1-phosphoethanolamine + 0.0007 2,3-di-O-phytanyl-sn-glycerol-1-phospho-3'-sn-glycerol + 0.0027 2,3-O-phytanyl-sn-glycero-1-phospho-myo-inositol + 0.0013 2,3-O-phytanyl-sn-glycero-1-phosphoserine + 0.036011 DTTP C10H13N2O14P3 + 5e-06 Coenzyme F390 (adenosine) + 5e-06 Coenzyme F390 (guanosine) + 4e-05 f420-2 + 3e-05 f420-3 + 0.0004 f420-4 + 0.0003 f420-5 + 1e-05 f420-6 + 1e-06 f420-7 + 0.002 Coenzyme F430 + 0.0162 Glucosaminyl archaetidyl-myo-inositol + 0.288 gln-L + 0.288 glu-L + 0.6704 Glycine + 0.0154 Glycogen C6H10O5 + 0.2637 GTP C10H12N5O14P3 + H2O + 0.0236 Tetrahydrosarcinapterin + 0.1037 his-L + 0.0047 Sym-Homospermidine + 0.3179 ile-L + 0.493 leu-L + 0.3755 lys-L + 0.1682 met-L + 0.0022 Nicotinamide adenine dinucleotide + 0.0001 Nicotinamide adenine dinucleotide - reduced + 0.0001 Nicotinamide adenine dinucleotide phosphate + 0.0004 Nicotinamide adenine dinucleotide phosphate - reduced + 0.2027 phe-L + 0.2419 pro-L + 0.0262 Putrescine + 0.2361 ser-L + 3e-06 Succinyl-CoA + 0.0001 5,6,7,8-Tetrahydrofolate + 0.2776 thr-L + 0.0622 trp-L + 0.1509 tyr-L + 0.1767 UTP C9H11N2O15P3 + 0.4631 val-L => 0.9978 ADP C10H12N5O10P2 + 0.9975 H+ + Phosphate + 0.799 Diphosphate